Lysine biosynthesis in Streptococcus sobrinus
Subsystem of 1310.8 (emmamglass/PATHGENN), a genome-scale metabolic model of Streptococcus sobrinus. It holds 12 reactions and 17 genes.
The model file names no subsystems; reactions are grouped by the subsystem or pathway that their identifiers have in BiGG, VMH, KEGG or MetaCyc, so a group may be only a fragment of its pathway.
Gene identifiers with a prefix, such as ssob:DK181_00215, appear to be sequence matches in KEGG and can belong to other species.

- N-acetyl-LL-2,6-diaminopimelate + 2-Oxoglutarate <=> L-2-Acetamido-6-oxopimelate + L-Glutamate in the cytosol. Acetyl-L,L-diaminopimelate aminotransferase (EC 2.6.1.-), encoded by ssob:DK181_00215.
- L-2-Aminoadipate + 2-Oxoglutarate <=> 2-Oxoadipate + L-Glutamate in the cytosol. 2-Aminoadipic Aminotransferase (EC 2.6.1.39), encoded by eac:EAL2_c09840 or psor:RSJ16_02955 or emo:DM558_07875.
- 2-Oxoglutarate + N-Succinyl-L-2,6-diaminopimelate <=> N-Succinyl-L-2-amino-6-oxopimelate + L-Glutamate in the cytosol. N-Succinyl-L-2,6-Diaminoheptanedioate:2-Oxoglutarate Amino-Transferase (EC 2.6.1.17), encoded by ssob:DK181_03350.
- H2O + Succinyl-CoA + tetrahydrodipicolinate <=> N-Succinyl-L-2-amino-6-oxopimelate + CoA in the cytosol. Succinyl-Coa:2,3,4,5-Tetrahydropyridine-2,6-Dicarboxylate N-Succinyltransferase (EC 2.3.1.117), encoded by ssob:DK181_10060.
- N-Succinyl-L-2,6-diaminopimelate + H2O <=> Succinate + LL-2,6-Diaminopimelate in the cytosol. N-Succinyl-LL-2,6-diaminoheptanedioate amidohydrolase (EC 3.5.1.18), encoded by ssob:DK181_02715 or stc:str1127 or ssob:DK181_05565.
- N-acetyl-LL-2,6-diaminopimelate + H2O <=> LL-2,6-Diaminopimelate + Acetate in the cytosol. N6-Acetyl-LL-2,6-diaminoheptanedioate amidohydrolase (EC 3.5.1.47), encoded by ssob:DK181_10065.
- LL-2,6-Diaminopimelate <=> meso-2,6-Diaminopimelate in the cytosol. LL-2,6-Diaminoheptanedioate 2-epimerase (EC 5.1.1.7), no gene assigned.
- meso-2,6-Diaminopimelate + H+ => L-Lysine + CO2 in the cytosol. DAP-decarboxylase (EC 4.1.1.20), encoded by caer:CSV91_01285 or ssob:DK181_02930 or odi:ODI_R2449.
- ATP + meso-2,6-Diaminopimelate + UDP-N-acetylmuramoyl-L-alanyl-D-glutamate => UDP-N-acetylmuramoyl-L-alanyl-D-gamma-glutamyl-meso-2-6-diaminopimelate + ADP + Phosphate + H+ in the cytosol. Udp-N-Acetylmuramoyl-L-Alanyl-D-Glutamate:(L)-Meso-2,6-Diaminoheptanedioate Gamma-Ligase (Adp-Forming) (EC 6.3.2.13), no gene assigned.
- Ala-Ala + UDP-N-acetylmuramoyl-L-alanyl-D-gamma-glutamyl-meso-2-6-diaminopimelate + ATP <=> ADP + Phosphate + H+ + UDP-N-acetylmuramoyl-L-alanyl-D-glutamyl-6-carboxy-L-lysyl-D-alanyl- D-alanine in the cytosol. UDP-N-acetylmuramoyl-L-alanyl-D-glutamyl-meso-2,6-diaminopimeloyl-D-alanyl-D-alanine synthetase (EC 6.3.2.10, 6.3.2.15), encoded by hmo:HM1_1592 or ssob:DK181_07215 or slac:SKTS_14590.
- tetrahydrodipicolinate + NAD <=> Dihydrodipicolinate + NADH + H+ in the cytosol. (S)-2,3,4,5-tetrahydropyridine-2,6-dicarboxylate:NAD(P)+ oxidoreductase (EC 1.3.1.26), encoded by ssob:DK181_05010.
- NADP + tetrahydrodipicolinate <=> NADPH + H+ + Dihydrodipicolinate in the cytosol. (S)-2,3,4,5-tetrahydropyridine-2,6-dicarboxylate:NAD(P)+ oxidoreductase (EC 1.3.1.26), encoded by ssob:DK181_05010.